2702.481 (emmamglass/bacterialvaginosis_interactions): Valine, leucine and isoleucine degradation
Organism: Gardnerella vaginalis
4 reactions and 3 genes.
The model file names no subsystems; reactions are grouped by the subsystem or pathway that their identifiers have in BiGG, VMH, KEGG or MetaCyc, so a group may be only a fragment of its pathway.
Gene identifiers with a prefix, such as gvg:HMPREF0421_21230, appear to be sequence matches in KEGG and can belong to other species.

- Propionyl-CoA + ATP + H2CO3 -> D-methylmalonyl-CoA + ADP + Phosphate + H+ in the cytosol. Propionyl-Coa Carboxylase (EC 6.4.1.3), encoded by gvg:HMPREF0421_21230 or gvh:HMPREF9231_0304.
- 2-Oxoglutarate + L-Valine <-> L-Glutamate + 3-Methyl-2-oxobutanoate in the cytosol. Valine Transaminase (EC 2.6.1.42, 2.6.1.6), encoded by gva:HMPREF0424_0858.
- L-Isoleucine + 2-Oxoglutarate <-> 3MOP + L-Glutamate in the cytosol. Isoleucine Transaminase (EC 2.6.1.42), encoded by gva:HMPREF0424_0858.
- L-Leucine + 2-Oxoglutarate <-> 4MOP + L-Glutamate in the cytosol. BRANCHED-CHAINAMINOTRANSFERLEU-RXN (EC 2.6.1.42, 2.6.1.6, 2.6.1.67), encoded by gva:HMPREF0424_0858.